AGORA2 Streptococcus pneumoniae CDC0288 04, a genome-scale metabolic model of Streptococcus pneumoniae CDC0288 04: subsystems with one or two reactions

Benzoate degradation
1. 4-oxalocrotonate tautomerase (2HMCOXT), EC 5.3.2.6
   2-Hydroxymuconate <-> 4-Oxalocrotonate  (cytosol)
   Genes: SP28804_RS10465

Fatty acid oxidation
1. Acetyl Coenzyme A Acp Transacylase (ACOATA), EC 2.3.1.38
   acyl carrier protein + Acetyl-CoA <-> Acetyl-ACP + Coenzyme A  (cytosol)
   Genes: SP28804_RS04795 and SP28804_RS04820
2. Malonyl Coenzyme A-Acp Transacylase (MCOATA), EC 2.3.1.85
   acyl carrier protein + Malonyl-CoA <-> Coenzyme A + Malonyl-[acyl-carrier protein]  (cytosol)
   Genes: SP28804_RS04805

Ascorbate and aldarate metabolism
1. L-ascorbate 6-phosphate lactonase (ASCBPL), EC 3.1.1.-
   L-ascorbate-6-phosphate + Water -> 3-keto-L-gulonate-6-phosphate + proton  (cytosol)
   Genes: SP28804_RS12790

Biotin metabolism
1. biotin-carboxyl-carrier-protein:carbon-dioxide ligase (ADP-forming) (BTNCLi)
   Holocarboxylase (biotin covalent bound to Lys residue of apoC) + ATP + Bicarbonate -> ADP + Carboxybiotin-carboxyl-carrier protein + proton + hydrogenphosphate  (cytosol)
   Genes: unknown gene and SP28804_RS04790 and SP28804_RS09895 and SP28804_RS04780

Citric acid cycle
1. fumarate reductase (FRD3), EC 1.3.99.1
   2-Demethylmenaquinol 8 + Fumarate -> 2-Demethylmenaquinone 8 + Succinate  (cytosol)
2. fumarate reductase (FRD7), EC 1.3.99.1
   Fumarate + Ubiquinol-8 -> Ubiquinone-8 + Succinate  (cytosol)

Heparan sulfate degradation
1. B-galactosidase (Lactulose) (GALASE_LACTL)
   Water + Lactulose -> D-Fructose + D-Galactose  (cytosol)
   Genes: 453364.9.1910_15.peg

Lipopolysaccharide biosynthesis
1. Glucosyltransferase IV, reversible (GLCTR4r), EC 2.4.1.-
   hydrogenphosphate + Sucrose <-> D-Fructose + D-Glucose 1-phosphate  (cytosol)
   Genes: SP28804_RS09925
2. heptosyltransferase IV (LPS core synthesis) (HEPT4), EC 2.4.1.56
   ADP-L-glycero-D-manno-heptose + glucosyl-glucosyl-galactosyl-glucosyl-inner core oligosaccharide lipid A -> ADP + core oligosaccharide lipid A + proton  (cytosol)
   Genes: SP28804_RS05055

tRNA Charging
1. glutamyl-tRNA reductase (GLUTRR), EC 1.2.1.70
   L-Glutamyl-tRNA(Glu) + proton + Nicotinamide adenine dinucleotide phosphate - reduced -> L-Glutamate 1-semialdehyde + Nicotinamide adenine dinucleotide phosphate + tRNA (Glu)  (cytosol)
2. Glutamyl-tRNA synthetase (GLUTRS), EC 6.1.1.17
   ATP + L-glutamate + tRNA (Glu) -> AMP + L-Glutamyl-tRNA(Glu) + Diphosphate  (cytosol)
   Genes: SP28804_RS08910

Miscellaneous
1. Carboxylic Acid Dissociation (H2CO3D), EC 4.2.1.1
   Carbon dioxide + Water <-> proton + Bicarbonate  (cytosol)
   Genes: SP28804_RS12225

Biosynthesis of siderophore group nonribosomal peptides
1. isochorismatase (ICHORT), EC 3.3.2.1
   Water + Isochorismate -> 2,3-Dihydro-2,3-dihydroxybenzoate + Pyruvate  (cytosol)
   Genes: SP28804_RS07895

Glyoxylate and dicarboxylate metabolism
1. Phosphoglycolate Phosphatase (PGLYCP), EC 3.1.3.18
   2-phosphonatoglycolate(3-) + Water -> glycolate + hydrogenphosphate  (cytosol)
   Genes: SP28804_RS12645

Oxidative phosphorylation
1. Inorganic Diphosphatase (PPA), EC 3.6.1.1
   Water + Diphosphate -> proton + 2 hydrogenphosphate  (cytosol)
   Genes: SP28804_RS08810

Lipoate metabolism
1. RE1944 (RE1944C), EC 2.3.1.65
   ATP + Lipoate <-> lipoyl-AMP(1-) + Diphosphate  (cytosol)
   Genes: SP28804_RS13080

ROS detoxification
1. Superoxide Dismutase (SPODM), EC 1.15.1.1
   2 proton + 2 superoxide -> Hydrogen peroxide + O2  (cytosol)
   Genes: SP28804_RS05595
2. hydrogen peroxide reductase (thioredoxin) (THIORDXi), EC 1.11.1.7
   Hydrogen peroxide + Reduced thioredoxin -> 2 Water + Oxidized thioredoxin  (cytosol)
   Genes: SP28804_RS07840

Others
1. Peptide-methionine thioredoxin-disulfide S-oxidoreductase (TRDOXOX)
   Water + Peptide-L-methionine + Oxidized thioredoxin <-> Peptide-L-methionine (R)-S-oxide + Reduced thioredoxin  (cytosol)
   Genes: SP28804_RS07425 or SP28804_RS12055

Sulfur metabolism
1. Thioredoxin reductase (EC 1.8.1.9) (TRDRr)
   proton + Nicotinamide adenine dinucleotide phosphate - reduced + Oxidized thioredoxin <-> Nicotinamide adenine dinucleotide phosphate + Reduced thioredoxin  (cytosol)
   Genes: SP28804_RS08670 or SP28804_RS03820

Methane metabolism
1. D-Xylulose-5-phosphate:formaldehyde glycolaldehydetransferase (X5PGAT)
   formaldehyde + D-xylulose 5-phosphate(2-) <-> glycerone + Glyceraldehyde 3-phosphate  (cytosol)

Unassigned
1. ATP:(R)-Glycerate 3-Phosphotransferase Ec:2.7.1.31 (r0339)
   ATP + D-glycerate -> 3-Phospho-D-glycerate + ADP + proton  (cytosol)
   Genes: SP28804_RS13160 or SP28804_RS04300